One subsystem of KBase model GCF_001484605.1, a genome-scale metabolic model of Pseudarthrobacter sulfonivorans: 56 reactions and 52 genes.
The model file names no subsystems; reactions are grouped by the subsystem or pathway that their identifiers have in BiGG, VMH, KEGG or MetaCyc, so a group may be only a fragment of its pathway.

reaction | equation | compartment | EC | gene rule | PMID
ATP:AMP phosphotransferase | ATP + AMP + H+ ⇌ 2 ADP | cytosol | 2.7.4.3 | AU252_RS00140 and AU252_RS14140 and AU252_RS00430 and AU252_RS16955 and AU252_RS12655 | -
1-(5-Phospho-D-ribosyl)-5-amino-4-imidazolecarboxylate carboxy-lyase | H+ + 5'-Phosphoribosyl-4-carboxy-5-aminoimidazole → CO2 + AIR | cytosol | 4.1.1.21 | (AU252_RS04180 and AU252_RS04185) or AU252_RS04180 or AU252_RS04185 | -
2-(Formamido)-N1-(5-phosphoribosyl)acetamidine cyclo-ligase (ADP-forming) | ATP + 5'-Phosphoribosylformylglycinamidine ⇌ ADP + Phosphate + H+ + AIR | cytosol | 6.3.3.1 | AU252_RS12280 | -
2'-Deoxyguanosine 5'-monophosphate phosphohydrolase | H2O + dGMP → Phosphate + Deoxyguanosine | cytosol | 3.1.3.5 | AU252_RS06715 | -
dGTP triphosphohydrolase | H2O + dGTP ⇌ Deoxyguanosine + Triphosphate | cytosol | 3.1.5.1 | AU252_RS03590 | -
Deoxyguanosine:orthophosphate ribosyltransferase | Phosphate + Deoxyguanosine ⇌ Guanine + deoxyribose-1-phosphate | cytosol | 2.4.2.1, 2.4.2.4 | AU252_RS03925 | -
guanosine:phosphate alpha-D-ribosyltransferase | Phosphate + Guanosine ⇌ Guanine + Ribose 1-phosphate | cytosol | 2.4.2.1, 2.4.2.15 | AU252_RS03925 | -
GMP:diphosphate 5-phospho-alpha-D-ribosyltransferase | PRPP + Guanine → PPi + H+ + GMP | cytosol | 2.4.2.22, 2.4.2.7, 2.4.2.8 | AU252_RS08945 | -
Guanosine 5'-monophosphate phosphohydrolase | H2O + GMP → Phosphate + Guanosine | cytosol | 3.1.3.5 | AU252_RS06715 | -
Guanosine ribohydrolase | H2O + Guanosine ⇌ D-Ribose + Guanine | cytosol | 3.2.2.1, 3.2.2.8 | AU252_RS02165 and AU252_RS09535 | -
Adenosine ribohydrolase | H2O + Adenosine ⇌ D-Ribose + Adenine | cytosol | 3.2.2.1, 3.2.2.7, 3.2.2.8 | AU252_RS02165 and AU252_RS09535 | -
Xanthosine ribohydrolase | H2O + Xanthosine ⇌ D-Ribose + XAN | cytosol | 3.2.2.1, 3.2.2.8 | AU252_RS02165 and AU252_RS09535 | -
Inosine ribohydrolase | H2O + Inosine ⇌ D-Ribose + HYXN | cytosol | 3.2.2.1, 3.2.2.2, 3.2.2.8 | AU252_RS02165 and AU252_RS09535 | -
IMP:diphosphate phospho-D-ribosyltransferase | PRPP + HYXN → PPi + H+ + IMP | cytosol | 2.4.2.8 | AU252_RS08945 | -
IMP:L-aspartate ligase (GDP-forming) | GTP + L-Aspartate + IMP → Phosphate + GDP + 2 H+ + Adenylosuccinate | cytosol | 6.3.4.4 | AU252_RS07550 | -
N6-(1,2-dicarboxyethyl)AMP AMP-lyase (fumarate-forming) | Adenylosuccinate ⇌ AMP + Fumarate | cytosol | 4.3.2.2 | AU252_RS10855 | -
1-(5'-Phosphoribosyl)-5-amino-4-(N-succinocarboxamide)-imidazole AMP-lyase | SAICAR ⇌ H+ + Fumarate + AICAR | cytosol | 4.3.2.2 | AU252_RS10855 | -
10-Formyltetrahydrofolate:5'-phosphoribosyl-5-amino-4-imidazolecarboxamide formyltransferase | 10-Formyltetrahydrofolate + AICAR ⇌ Tetrahydrofolate + FAICAR | cytosol | 2.1.2.3 | AU252_RS04655 | -
10-Formyltetrahydrofolate:5'-phosphoribosylglycinamide formyltransferase | 10-Formyltetrahydrofolate + GAR ⇌ H+ + Tetrahydrofolate + N-Formyl-GAR | cytosol | 2.1.2.2 | AU252_RS04665 | -
5'-Phosphoribosylformylglycinamide:L-glutamine amido-ligase (ADP-forming) | H2O + ATP + L-Glutamine + N-Formyl-GAR → ADP + Phosphate + L-Glutamate + H+ + 5'-Phosphoribosylformylglycinamidine | cytosol | 6.3.5.3 | AU252_RS07470 and AU252_RS07465 and AU252_RS07475 | -
IMP 1,2-hydrolase (decyclizing) | H2O + IMP ⇌ FAICAR | cytosol | 2.1.2.3, 3.5.4.10 | AU252_RS04655 | -
Inosine 5'-monophosphate phosphohydrolase | H2O + IMP → Phosphate + Inosine | cytosol | 3.1.3.5, 3.1.3.99 | AU252_RS06715 | -
inosine:phosphate alpha-D-ribosyltransferase | Phosphate + Inosine ⇌ HYXN + Ribose 1-phosphate | cytosol | 2.4.2.1, 2.4.2.15 | AU252_RS03925 | -
hypoxanthine:NAD+ oxidoreductase | H2O + NAD + HYXN ⇌ NADH + H+ + XAN | cytosol | 1.17.1.4 | AU252_RS13745 or AU252_RS13740 or AU252_RS13745 | -
xanthine:NAD+ oxidoreductase | H2O + NAD + XAN → NADH + H+ + Urate | cytosol | 1.1.1.204, 1.17.1.4 | AU252_RS13745 and AU252_RS13740 | -
Urate:oxygen oxidoreductase | H2O + O2 + Urate ⇌ H2O2 + 5-Hydroxyisourate | cytosol | 1.7.3.3 | AU252_RS13790 | -
XMP:pyrophosphate phosphoribosyltransferase | PRPP + XAN → PPi + H+ + XMP | cytosol | 2.4.2.22, 2.4.2.8 | AU252_RS08945 | -
Xanthosine-5'-phosphate:L-glutamine amido-ligase (AMP-forming) | H2O + ATP + L-Glutamine + XMP → PPi + AMP + L-Glutamate + 3 H+ + GMP | cytosol | 6.3.5.2 | AU252_RS17465 | -
ATP:GMP phosphotransferase | ATP + H+ + GMP ⇌ ADP + GDP | cytosol | 2.7.4.8 | AU252_RS21035 | -
Xanthosine 5'-phosphate phosphohydrolase | H2O + XMP → Phosphate + Xanthosine | cytosol | 3.1.3.5 | AU252_RS06715 | -
Xanthosine:orthophosphate ribosyltransferase | Phosphate + Xanthosine ⇌ XAN + Ribose 1-phosphate | cytosol | 2.4.2.-, 2.4.2.1 | AU252_RS03925 | -
Adenosine:phosphate alpha-D-ribosyltransferase | Phosphate + Adenosine ⇌ Adenine + Ribose 1-phosphate | cytosol | 2.4.2.1 | AU252_RS03925 | -
Deoxyadenosine:orthophosphate ribosyltransferase | Phosphate + Deoxyadenosine ⇌ Adenine + deoxyribose-1-phosphate | cytosol | 2.4.2.1 | AU252_RS03925 | -
Deoxyinosine:orthophosphate ribosyltransferase | Phosphate + Deoxyinosine ⇌ HYXN + deoxyribose-1-phosphate | cytosol | 2.4.2.1, 2.4.2.4 | AU252_RS03925 | -
IMP:NAD+ oxidoreductase | H2O + NAD + IMP ⇌ NADH + H+ + XMP | cytosol | 1.1.1.205 | AU252_RS17440 and AU252_RS17425 | -
rxn04457 | 5-Hydroxy-2-oxo-4-ureido-2,5-dihydro-1H-imidazole-5-carboxylate → CO2 + (R)-Allantoin | cytosol | - | - | -
5-phosphoribosylamine:diphosphate phospho-alpha-D-ribosyltransferase (glutamate-amidating) | H2O + L-Glutamine + PRPP → PPi + L-Glutamate + H+ + 5-Phosphoribosylamine | cytosol | 2.4.2.14 | AU252_RS12285 | -
5-Phospho-D-ribosylamine:glycine ligase (ADP-forming) | ATP + Glycine + 5-Phosphoribosylamine → ADP + Phosphate + H+ + GAR | cytosol | 6.3.4.13 | AU252_RS14315 | -
ATP:GDP phosphotransferase | ATP + GDP ⇌ ADP + GTP | cytosol | 2.7.4.6 | AU252_RS20005 | -
Adenosine 5'-monophosphate phosphohydrolase | H2O + AMP → Phosphate + Adenosine | cytosol | 3.1.3.5 | AU252_RS06715 | -
Adenosine aminohydrolase | H2O + H+ + Adenosine → NH3 + Inosine | cytosol | 3.5.4.4 | AU252_RS04395 and AU252_RS05735 | -
ATP:(d)GMP phosphotransferase | ATP + H+ + dGMP ⇌ ADP + dGDP | cytosol | 2.7.4.12, 2.7.4.8 | AU252_RS21035 | -
ATP:dGDP phosphotransferase | ATP + dGDP ⇌ ADP + dGTP | cytosol | 2.7.4.6 | AU252_RS20005 | -
1-(5-Phosphoribosyl)-5-amino-4-carboxyimidazole:L-aspartate ligase (ADP-forming) | ATP + L-Aspartate + 5'-Phosphoribosyl-4-carboxy-5-aminoimidazole → ADP + Phosphate + H+ + SAICAR | cytosol | 6.3.2.6 | AU252_RS14320 | -
ATP:IDP phosphotransferase | ATP + IDP ⇌ ADP + ITP | cytosol | 2.7.4.6 | AU252_RS20005 | -
ADPribose ribophosphohydrolase | H2O + ADPribose → AMP + 2 H+ + ribose-5-phosphate | cytosol | 3.6.1.-, 3.6.1.13, 3.6.1.21 | AU252_RS07125 and AU252_RS02780 | -
2'-Deoxyadenosine 5'-diphosphate:oxidized-thioredoxin 2'-oxidoreductase | ADP + trdrd → H2O + dADP + trdox | cytosol | 1.17.4.1 | AU252_RS20240 and AU252_RS20245 and AU252_RS20235 | -
ATP:dAMP phosphotransferase | ATP + H+ + dAMP ⇌ ADP + dADP | cytosol | 2.7.4.11, 2.7.4.3 | AU252_RS00140 and AU252_RS14140 and AU252_RS00430 and AU252_RS16955 and AU252_RS12655 | -
ATP:dADP phosphotransferase | ATP + dADP ⇌ ADP + dATP | cytosol | 2.7.4.6 | AU252_RS20005 | -
ATP:sulfate adenylyltransferase | ATP + Sulfate ⇌ PPi + APS | cytosol | 2.7.7.4 | AU252_RS16030 or AU252_RS16035 | -
ATP:GTP 3'-diphosphotransferase | ATP + GTP ⇌ AMP + 2 H+ + Guanosine 5'-triphosphate,3'-diphosphate | cytosol | 2.7.6.5 | AU252_RS20830 | -
ATP diphosphate-lyase (cyclizing; 3',5'-cyclic-AMP-forming) | ATP → PPi + H+ + cAMP | cytosol | 4.6.1.1 | (AU252_RS10200 and AU252_RS04020 and AU252_RS03815) or (AU252_RS10200 and AU252_RS04020 and AU252_RS03815) | -
Urea amidohydrolase | H2O + 2 H+ + Urea → CO2 + 2 NH3 | cytosol | 3.5.1.5 | (AU252_RS09840 and AU252_RS09835 and AU252_RS09845) or (AU252_RS09815 and AU252_RS09830 and AU252_RS09820 and AU252_RS09825) | -
2'-Deoxyadenosine 5'-monophosphate phosphohydrolase | H2O + dAMP → Phosphate + Deoxyadenosine | cytosol | 3.1.3.5 | AU252_RS06715 | -
Deoxyadenosine aminohydrolase | H2O + H+ + Deoxyadenosine → NH3 + Deoxyinosine | cytosol | 3.5.4.4 | AU252_RS04395 and AU252_RS05735 | -
2'-Deoxyguanosine 5'-diphosphate:oxidized-thioredoxin 2'-oxidoreductase | GDP + trdrd → H2O + dGDP + trdox | cytosol | 1.17.4.1 | AU252_RS20240 and AU252_RS20245 and AU252_RS20235 | -

Subsystem: Purine metabolism